dTDP-sibirosamine biosynthesis in Enterococcus faecalis
Subsystem of KB1 (AGStecher/OMM12-Resource), a genome-scale metabolic model of Enterococcus faecalis. It holds 3 reactions and 2 genes.

1. dTTP:alpha-D-glucose-1-phosphate thymidylyltransferase (rxn01675_c0), EC 2.7.7.24
   Glucose-1-phosphate + TTP ⇌ PPi + dTDPglucose  (cytosol)
   Genes: QQR12577_1

2. dTDPglucose 4,6-hydro-lyase (rxn01997_c0), EC 4.2.1.46
   dTDPglucose → H2O + dTDP-4-oxo-6-deoxy-D-glucose  (cytosol)
   Genes: QQR12575_1

3. dTDP-4-dehydro-6-deoxy-D-glucose 3,5-epimerase (rxn02000_c0), EC 5.1.3.13
   dTDP-4-oxo-6-deoxy-D-glucose ⇌ dTDP-4-oxo-L-rhamnose  (cytosol)

Genes: QQR12577_1, QQR12575_1